KBase model GCF_000175575.2, a genome-scale metabolic model of Acidithiobacillus caldus ATCC 51756: subsystems with one or two reactions
The model file names no subsystems; reactions are grouped by the subsystem or pathway that their identifiers have in BiGG, VMH, KEGG or MetaCyc, so a group may be only a fragment of its pathway.

Biosynthesis of siderophore group nonribosomal peptides
1. Isochorismate pyruvate-hydrolase (rxn02177_c0), EC 3.3.2.1
   H2O + Isochorismate → Pyruvate + 2,3-Dihydroxy-2,3-dihydrobenzoate  (cytosol)
   Genes: ACAty_RS03650

Phenylalanine metabolism
1. 2-phenylacetamide amidohydrolase (rxn01843_c0), EC 3.5.1.4
   H2O + H+ + 2-Phenylacetamide ⇌ NH3 + PACT  (cytosol)
   Genes: ACAty_RS13770
2. L-Phenylalanine:2-oxoglutarate aminotransferase (rxn00493_c0), EC 2.6.1.1, 2.6.1.5, 2.6.1.57
   2-Oxoglutarate + L-Phenylalanine ⇌ L-Glutamate + Phenylpyruvate  (cytosol)
   Genes: ACAty_RS01935 and ACAty_RS05725

superpathway of (Kdo)2-lipid A biosynthesis
1. D-arabinose-5-phosphate aldose-ketose-isomerase (rxn01117_c0), EC 5.3.1.13
   D-Arabinose5-phosphate ⇌ D-Ribulose5-phosphate  (cytosol)
   Genes: ACAty_RS02000

(aminomethyl)phosphonate degradation
1. diphosphate phosphohydrolase (rxn00001_c0), EC 3.6.1.1
   H2O + PPi → 2 Phosphate + H+  (cytosol)
   Genes: ACAty_RS08035 and ACAty_RS01805

Lipid A-core biosynthesis (E. coli K-12)
1. heptosyltransferase I (LPS core synthesis) (rxn08710_c0), EC 2.4.-.-
   3 H+ + kdo2-lipid a + ADP-L-glycero-D-manno-heptose ⇌ ADP + heptosyl-kdo2-lipidA  (cytosol)
   Genes: ACAty_RS12385
2. heptosyltransferase II (LPS core synthesis) (rxn08711_c0), EC 2.-.-.-
   ADP-L-glycero-D-manno-heptose + heptosyl-kdo2-lipidA ⇌ ADP + heptosyl-heptosyl-kdo2-lipidA  (cytosol)
   Genes: ACAty_RS13035

Cysteine Metabolism
1. O3-acetyl-L-serine:thiosulfate 2-amino-2-carboxyethyltransferase (reducing, L-cysteine-forming) (rxn05733_c0), EC 2.5.1.47, 2.5.1.49
   H2S2O3 + O-Acetyl-L-serine + trdrd → Acetate + H+ + Sulfite + L-Cysteine + trdox  (cytosol)
   Genes: ACAty_RS01410

Taurine and hypotaurine metabolism
1. ATP:acetate phosphotransferase (rxn00225_c0), EC 2.7.2.1, 2.7.2.15
   ATP + Acetate ⇌ ADP + Acetylphosphate  (cytosol)
   Genes: ACAty_RS05375
2. acetyl-CoA:phosphate acetyltransferase (rxn00173_c0), EC 2.3.1.8
   Phosphate + Acetyl-CoA ⇌ CoA + Acetylphosphate  (cytosol)
   Genes: ACAty_RS06445

Transport, Vacuolar
1. H2Ot5 (rxn05319_c0)
   H2O [cytosol] → H2O [extracellular space]

Inositol phosphate metabolism
1. 1D-myo-Inositol 1-phosphate phosphohydrolase (rxn00881_c0), EC 3.1.3.25
   H2O + Inositol 1-phosphate → Phosphate + L-Inositol  (cytosol)
   Genes: ACAty_RS00325 and ACAty_RS04015
2. 1D-myo-Inositol 4-phosphate phosphohydrolase (rxn00882_c0), EC 3.1.3.25
   H2O + Inositol 4-phosphate → Phosphate + L-Inositol  (cytosol)
   Genes: ACAty_RS00325 and ACAty_RS04015

Purine and Pyrimidine Biosynthesis
1. dihydroorotic acid (menaquinone-8) (rxn08336_c0), EC 1.3.3.1
   S-Dihydroorotate + Menaquinone 8 → Orotate + Menaquinol 8  (cytosol)
   Genes: ACAty_RS03575

Starch and sucrose metabolism
1. ATP:alpha-D-glucose-1-phosphate adenylyltransferase (rxn00695_c0), EC 2.7.7.27
   ATP + Glucose-1-phosphate ⇌ PPi + ADPglucose  (cytosol)
   Genes: ACAty_RS02715

Teichoic acid biosynthesis
1. trans-hexaprenyltranstransferase (rxn03891_c0), EC 2.5.1.-, 2.5.1.30
   Isopentenyldiphosphate + all-trans-Hexaprenyl diphosphate → PPi + H+ + all-trans-Heptaprenyl diphosphate  (cytosol)
   Genes: ACAty_RS03445

superpathway of phospholipid biosynthesis I (bacteria)
1. acyl-CoA:sn-glycerol-3-phosphate 1-O-acyltransferase (rxn10204_c0), EC 2.3.1.15
   Glycerol-3-phosphate + strcoa → CoA + 1-octadecanoyl-sn-glycerol 3-phosphate  (cytosol)
   Genes: ACAty_RS13090 and ACAty_RS04940

Peptidoglycan Metabolism
1. Undecaprenyl-diphospho-N-acetylmuramoyl-(N-acetylglucosamine)- (rxn03406_c0), EC 6.3.1.2
   ATP + NH3 + Undecaprenyl-diphospho-N-acetylmuramoyl-(N-acetylglucosamine)-L-alanyl-D-glutamyl-L-lysyl-D-alanyl-D-alanine → ADP + Phosphate + H+ + Undecaprenyl-diphospho-N-acetylmuramoyl-(N-acetylglucosamine)-L-alanyl-D-glutaminyl-L-lysyl-D-alanyl-D-alanine  (cytosol)
   Genes: ACAty_RS14465 and ACAty_RS13865 and ACAty_RS01685 and ACAty_RS08345

Aminobenzoate degradation
1. Acylamide aminohydrolase (rxn03869_c0), EC 3.5.1.4
   H2O + Benzamide → NH3 + Benzoate  (cytosol)
   Genes: ACAty_RS13770

Pentose and glucuronate interconversions
1. UTP:alpha-D-glucose-1-phosphate uridylyltransferase (rxn00213_c0), EC 2.7.7.9
   UTP + Glucose-1-phosphate ⇌ PPi + UDP-glucose  (cytosol)
   Genes: ACAty_RS02120 and ACAty_RS13915

Galactose metabolism
1. ATP:D-tagatose-6-phosphate 1-phosphotransferase (rxn02314_c0), EC 2.7.1.11, 2.7.1.144, 2.7.1.56
   ATP + D-Tagatose 6-phosphate ⇌ ADP + H+ + D-Tagatose 1,6-biphosphate  (cytosol)
   Genes: ACAty_RS06440
2. UDPglucose 4-epimerase (rxn00214_c0), EC 5.1.3.2
   UDP-glucose ⇌ UDP-galactose  (cytosol)
   Genes: ACAty_RS03485 and ACAty_RS00230

Lipoic acid metabolism
1. ATP:lipoate adenylyltransferase (rxn07584_c0), EC 2.7.7.63
   ATP + Lipoate ⇌ PPi + Lipoyl-AMP  (cytosol)
   Genes: ACAty_RS10895 and ACAty_RS10920

superoxide radicals degradation
1. Superoxide:superoxide oxidoreductase (rxn00206_c0), EC 1.15.1.1
   2 H+ + 2 O2- → O2 + H2O2  (cytosol)
   Genes: ACAty_RS04915 or ACAty_RS04915

superpathway of chorismate metabolism
1. GTP 7,8-8,9-dihydrolase (rxn00299_c0), EC 3.5.4.16
   H2O + GTP → Formate + H+ + 7,8-Dihydroneopterin 3'-triphosphate  (cytosol)
   Genes: ACAty_RS09925
2. 1,4-dihydroxy-2-naphthoate octaprenyltransferase (rxn08333_c0), EC 2.5.1.74
   1-4-Dihydroxy-2-naphthoate + Farnesylfarnesylgeraniol → CO2 + PPi + 2-Demethylmenaquinol 8  (cytosol)

Lysine degradation
1. 6-Amino-2-oxohexanoate cyclation (rxn02916_c0)
   2-Oxo-6-aminocaproate → H2O + H+ + delta1-Piperideine-2-carboxylate  (cytosol)

Oxidoreduction of electron transfer metabolites
1. NADH dehydrogenase (ubiquinone-8 & 3.5 protons) (rxn10122_c0), EC 1.6.5.3
   NADH [cytosol] + 4.5 H+ [cytosol] + Ubiquinone-8 [cytosol] ⇌ NAD [cytosol] + 3.5 H+ [extracellular space] + Ubiquinol-8 [cytosol]
   Genes: ACAty_RS12115 and ACAty_RS11950 and ACAty_RS12065 and ACAty_RS12060 and ACAty_RS11915 and ACAty_RS12090 and ACAty_RS12070 and ACAty_RS12080 and ACAty_RS11895 and ACAty_RS11960 and ACAty_RS12100 and ACAty_RS11920 and ACAty_RS12120 and ACAty_RS11925 and ACAty_RS12095 and ACAty_RS12075 and ACAty_RS11900 and ACAty_RS11905 and ACAty_RS11940 and ACAty_RS11955 and ACAty_RS11930 and ACAty_RS12085 and ACAty_RS11910 and ACAty_RS11935 and ACAty_RS12110 and ACAty_RS11945 and ACAty_RS12105

rubber biosynthesis
1. Farnesyl diphosphate:Isopentenyl diphosphate farnesyl cistransferase (rxn03843_c0), EC 2.5.1.-
   Isopentenyldiphosphate + Farnesyldiphosphate → PPi + H+ + trans,trans,cis-Geranylgeranyl diphosphate  (cytosol)
   Genes: ACAty_RS04125

Alanine and Aspartate Metabolism
1. D-Amino acid dehydrogenase (rxn08291_c0), EC 1.4.99.1
   H2O + FAD + H+ + D-Alanine ⇌ NH3 + Pyruvate + FADH2  (cytosol)
   Genes: ACAty_RS07170

Butanoate metabolism
1. rxn02527 (rxn02527_c0), EC 1.1.1.-
   NADH + H+ + Butanal ⇌ NAD + n-Butanol  (cytosol)
   Genes: ACAty_RS03600
2. Acetoacetate:CoA ligase (AMP-forming) (rxn00988_c0), EC 6.2.1.16
   ATP + CoA + Acetoacetate → PPi + AMP + H+ + Acetoacetyl-CoA  (cytosol)
   Genes: ACAty_RS12455

glycerol degradation V
1. Phosphoenolpyruvate:glycerone phosphotransferase (rxn00745_c0), EC 2.7.1.121
   Phosphoenolpyruvate + Glycerone ⇌ Pyruvate + Glycerone-phosphate  (cytosol)
   Genes: ACAty_RS01315 or ACAty_RS01320

heterolactic fermentation
1. rxn11040 (rxn11040_c0), EC 1.1.1.343, 1.1.1.44
   NAD + 6-Phospho-D-gluconate ⇌ NADH + CO2 + D-Ribulose5-phosphate  (cytosol)
   Genes: ACAty_RS04655

ATP biosynthesis
1. F(1)-ATPase (rxn10042_c0), EC 3.6.3.14, 7.1.2.2
   ADP [cytosol] + Phosphate [cytosol] + 4 H+ [extracellular space] ⇌ H2O [cytosol] + ATP [cytosol] + 3 H+ [cytosol]
   Genes: ACAty_RS00165 and ACAty_RS00150 and ACAty_RS00160 and ACAty_RS00170 and ACAty_RS00155 and ACAty_RS07145

D-Alanine metabolism
1. alanine racemase (rxn00283_c0), EC 5.1.1.1
   L-Alanine ⇌ D-Alanine  (cytosol)
   Genes: ACAty_RS01345
2. D-AlanineD-Alanine ligase (ADP-forming) (rxn00851_c0), EC 6.3.2.4
   ATP + 2 D-Alanine → ADP + Phosphate + H+ + Ala-Ala  (cytosol)

aerobic respiration I (cytochrome c)
1. dihydronicotinamide adenine dinucleotide-coenzyme Q reductase (rxn08975_c0), EC 1.6.5.2, 1.6.5.3, 1.6.5.9
   NADH + H+ + Ubiquinone-8 → NAD + Ubiquinol-8  (cytosol)
   Genes: (ACAty_RS10975 and ACAty_RS05975) or (ACAty_RS05005 and ACAty_RS04585)

ophiobolin F biosynthesis
1. geranylgeranyl-diphosphate:isopentenyl-diphosphate transtransferase (rxn05287_c0), EC 2.5.1.81
   Isopentenyldiphosphate + Geranylgeranyl diphosphate → PPi + H+ + pendp  (cytosol)
   Genes: ACAty_RS03445

Quinone Biosynthesis
1. PPTT (rxn03892_c0), EC 2.5.1.-, 2.5.1.33
   Isopentenyldiphosphate + pendp → PPi + H+ + all-trans-Hexaprenyl diphosphate  (cytosol)
   Genes: ACAty_RS03445

Benzoate degradation
1. 4-Carboxymuconolactone carboxy-lyase (rxn02483_c0), EC 4.1.1.44
   H+ + 4-Carboxymuconolactone → CO2 + 3-oxoadipate-enol-lactone  (cytosol)
   Genes: ACAty_RS03325

beta-Alanine metabolism
1. L-aspartate 1-carboxy-lyase (beta-alanine-forming) (rxn00346_c0), EC 4.1.1.11, 4.1.1.15
   L-Aspartate + H+ → CO2 + beta-Alanine  (cytosol)
   Genes: ACAty_RS12795
2. (R)-Pantoate:beta-alanine ligase (AMP-forming) (rxn01791_c0), EC 6.3.2.1
   ATP + beta-Alanine + Pantoate → PPi + AMP + 2 H+ + PAN  (cytosol)
   Genes: ACAty_RS06320

long-chain fatty acid activation
1. acyl-coenzyme A ligase (rxn09449_c0), EC 6.2.1.3
   ATP + CoA + ocdca → PPi + AMP + H+ + strcoa  (cytosol)
   Genes: ACAty_RS12455
2. acyl-coenzyme A ligase (rxn05736_c0), EC 6.2.1.3
   ATP + CoA + Myristic acid → PPi + AMP + H+ + Myristoyl-CoA  (cytosol)
   Genes: ACAty_RS12455

Styrene degradation
1. AMID5 (rxn03839_c0), EC 3.5.1.4
   H2O + Acrylamide → NH3 + Acrylate  (cytosol)
   Genes: ACAty_RS13770

Nucleotide Metabolism
1. adenylate kinase (Inorganic triphosphate) (rxn10052_c0)
   AMP + Triphosphate ⇌ ADP + PPi  (cytosol)
   Genes: ACAty_RS03195

arsenic detoxification (mammals)
1. arsenite transporter via uniport (rxn05507_c0)
   Arsenite [cytosol] ⇌ Arsenite [extracellular space]
   Genes: ACAty_RS04770

superpathway of histidine, purine, and pyrimidine biosynthesis
1. (S)-dihydroorotate:quinone oxidoreductase (rxn08335_c0), EC 1.3.3.1, 1.3.5.2
   S-Dihydroorotate + Ubiquinone-8 → Orotate + Ubiquinol-8  (cytosol)
   Genes: ACAty_RS03575

Transport, Outer Membrane Porin
1. Potassium uptake (rxn05206_c0), EC 1.A.1.-.-
   K+ [extracellular space] ⇌ K+ [cytosol]
   Genes: ACAty_RS07225 and ACAty_RS02535 and ACAty_RS13465

Tryptophan metabolism
1. Indole-3-acetamide amidohydrolase (rxn02222_c0), EC 3.5.1.4
   H2O + Indole-3-acetamide → NH3 + Indoleacetate  (cytosol)
   Genes: ACAty_RS13770

superpathway of purine nucleotides de novo biosynthesis II
1. glycinamide ribonucleotide transformylase (rxn04783_c0), EC 2.1.2.-
   ATP + Formate + GAR → ADP + Phosphate + H+ + N-Formyl-GAR  (cytosol)
   Genes: ACAty_RS04660

pentose phosphate pathway (oxidative branch) I
1. D-glucose-6-phosphate:NADP+ 1-oxidoreductase (rxn00604_c0), EC 1.1.1.363, 1.1.1.49
   NADP + D-glucose-6-phosphate ⇌ NADPH + H+ + 6-phospho-D-glucono-1-5-lactone  (cytosol)
   Genes: ACAty_RS04650

Fatty acid activation
1. fatty-acid--CoA ligase (octadecenoate) (rxn09448_c0)
   ATP + CoA + octadecenoate → PPi + AMP + Octadecenoyl-CoA  (cytosol)
   Genes: ACAty_RS12455

Fatty acid synthesis
1. Fatty acid biosynthesis (n-C18:0) (rxn10954_c0)
   16 NADPH + 15 H+ + Acetoacetyl-ACP + 7 Malonyl-acyl-carrierprotein- → 8 H2O + 16 NADP + 7 CO2 + 7 ACP + Octadecanoyl-ACP  (cytosol)
2. b-ketoacyl synthetase (n-C16:1) (rxn10036_c0)
   13 NADPH + Acetyl-CoA + 19 H+ + 7 Malonyl-CoA → 6 H2O + 13 NADP + 8 CoA + 7 CO2 + hexadecenoate  (cytosol)

Glycerolipid metabolism
1. Glycerol:NAD+ oxidoreductase (rxn00763_c0), EC 1.1.1.-, 1.1.1.1, 1.1.1.21
   NAD + Glycerol → NADH + H+ + D-Glyceraldehyde  (cytosol)

L-isoleucine degradation I
1. (S)-3-methyl-2-oxopentanoate:NAD+ 2-oxidoreductase (CoA-methylbutanoylating) (rxn02269_c0), EC 1.2.1.-, 1.2.1.25
   NAD + CoA + 3MOP → NADH + CO2 + 2-Methylbutyryl-CoA  (cytosol)

Fatty Acid Metabolism
1. Fatty acid oxidation (n-C16:1) (rxn10663_c0)
   7 H2O + ATP + 7 NAD + 8 CoA + 6 FAD + hexadecenoate → 7 NADH + PPi + AMP + 8 Acetyl-CoA + 2 H+ + 6 FADH2  (cytosol)

Lipids
1. b-ketoacyl synthetase (n-C14:0) (rxn05744_c0)
   12 NADPH + Acetyl-CoA + 17 H+ + 6 Malonyl-CoA → 5 H2O + 12 NADP + 7 CoA + 6 CO2 + Myristic acid  (cytosol)

Valine, leucine, and isoleucine metabolism
1. 3-isopropylmalate dehydrogenase (rxn13022_c0)
   NAD + 2-Isopropylmalate → NADH + CO2 + 4MOP  (cytosol)

L-lysine biosynthesis I
1. L-Aspartate-4-semialdehyde hydro-lyase (adding pyruvate and cyclizing) (rxn01644_c0), EC 4.2.1.52
   Pyruvate + L-Aspartate4-semialdehyde → 2 H2O + H+ + Dihydrodipicolinate  (cytosol)

Threonine and Lysine Metabolism
1. diaminopimelate dehydrogenase (rxn10484_c0)
   NADPH + NH3 + 2 H+ + tetrahydrodipicolinate → NADP + meso-2,6-Diaminopimelate  (cytosol)

L-leucine degradation I
1. 4-methyl-2-oxopentanoate:NAD+ oxidoreductase (CoA-mehtylpropanoylating) (rxn01207_c0), EC 1.2.1.25
   NAD + CoA + 4MOP → NADH + CO2 + Isovaleryl-CoA  (cytosol)

Transport, extracellular
1. calcium transport in/out via proton antiporter (rxn05514_c0), EC 2.A.19.-.-
   Ca2+ [extracellular space] + H+ [cytosol] → Ca2+ [cytosol] + H+ [extracellular space]